Folate biosynthesis in Rickettsia rhipicephali str. 3-7-female6-CWPP
Subsystem of KBase model GCF_000284075.1, a genome-scale metabolic model of Rickettsia rhipicephali str. 3-7-female6-CWPP. It holds 11 reactions and 3 genes.
The model file names no subsystems; reactions are grouped by the subsystem or pathway that their identifiers have in BiGG, VMH, KEGG or MetaCyc, so a group may be only a fragment of its pathway.

1. GTP 8,9-hydrolase (rxn00302_c0), EC 3.5.4.16
   H2O + GTP -> Formamidopyrimidine nucleoside triphosphate  (cytosol)
   Genes: MCC_RS03305
   KEGG R00428

2. formamidopyrimidine nucleoside triphosphate amidohydrolase (rxn03419_c0), EC 3.5.4.16
   H2O + Formamidopyrimidine nucleoside triphosphate <-> Formate + H+ + 2,5-Diaminopyrimidine nucleoside triphosphate  (cytosol)
   Genes: MCC_RS03305
   KEGG R05046

3. 2,5-Diaminopyrimidine nucleoside triphosphate mutase (rxn03421_c0), EC 3.5.4.16
   2,5-Diaminopyrimidine nucleoside triphosphate <-> 2,5-Diamino-6-(5'-triphosphoryl-3',4'-trihydroxy-2'-oxopentyl)- amino-4-oxopyrimidine  (cytosol)
   Genes: MCC_RS03305
   KEGG R05048

4. 2-Amino-4-hydroxy-6-(erythro-1,2,3-trihydroxypropyl) dihydropteridine triphosphate hydrolase (rxn03174_c0), EC 3.5.4.16
   2,5-Diamino-6-(5'-triphosphoryl-3',4'-trihydroxy-2'-oxopentyl)- amino-4-oxopyrimidine -> H2O + 7,8-Dihydroneopterin 3'-triphosphate  (cytosol)
   Genes: MCC_RS03305
   KEGG R04639

5. 2-Amino-4-hydroxy-6-(erythro-1,2,3-trihydroxypropyl) dihydropteridine triphosphate phosphohydrolase (alkaline optimum) (rxn03167_c0), EC 3.1.3.1
   3 H2O + 7,8-Dihydroneopterin 3'-triphosphate -> 3 Phosphate + 3 H+ + Dihydroneopterin  (cytosol)
   KEGG R04620

6. 2-amino-4-hydroxy-6-(D-erythro-1,2,3-trihydroxypropyl)-7,8-dihydropteridine glycolaldehyde-lyase (rxn02504_c0), EC 4.1.2.25
   Dihydroneopterin -> Glycolaldehyde + 6-hydroxymethyl dihydropterin  (cytosol)
   KEGG R03504

7. ATP:2-amino-4-hydroxy-6-hydroxymethyl-7,8-dihydropteridine 6'-pyrophosphotransferase (rxn02503_c0), EC 2.7.6.3
   ATP + 6-hydroxymethyl dihydropterin <-> AMP + H+ + 2-Amino-4-hydroxy-6-hydroxymethyl-7-8-dihydropteridinediphosphate  (cytosol)
   Genes: MCC_RS00475
   KEGG R03503

8. 2-amino-4-hydroxy-6-hydroxymethyl-7,8-dihydropteridine-diphosphate:4-aminobenzoate 2-amino-4-hydroxydihydropteridine-6-methenyltransferase (rxn02201_c0), EC 2.5.1.15
   ABEE + 2-Amino-4-hydroxy-6-hydroxymethyl-7-8-dihydropteridinediphosphate -> PPi + H+ + Dihydropteroate  (cytosol)
   Genes: MCC_RS00475
   KEGG R03067

9. 2-amino-4-hydroxy-6-hydroxymethyl-7,8-dihydropteridine:4-aminobenzoate 2-amino-4-hydroxydihydropteridine-6-methenyltransferase (rxn02200_c0), EC 2.5.1.15
   ABEE + 6-hydroxymethyl dihydropterin <-> H2O + Dihydropteroate  (cytosol)
   Genes: MCC_RS00475
   KEGG R03066

10. 7,8-dihydropteroate:L-glutamate ligase (ADP-forming) (rxn01603_c0), EC 6.3.2.12, 6.3.2.17
   ATP + L-Glutamate + Dihydropteroate -> ADP + Phosphate + H+ + Dihydrofolate  (cytosol)
   Genes: MCC_RS04080
   KEGG R02237

11. Tetrahydrofolate:L-glutamate gamma-ligase (ADP-forming) (rxn00689_c0), EC 6.3.2.17
   ATP + L-Glutamate + Tetrahydrofolate -> ADP + Phosphate + H+ + THF-L-glutamate  (cytosol)
   Genes: MCC_RS04080
   KEGG R00942